Nitrotoluene degradation in Sutterella parvirubra (metagenomic species pangenome msp_0801)
Subsystem of Gut microbiome atlas model msp_0801, a genome-scale metabolic model of Sutterella parvirubra (metagenomic species pangenome msp_0801). It holds 3 reactions.
The model file names no subsystems; reactions are grouped by the subsystem or pathway that their identifiers have in BiGG, VMH, KEGG or MetaCyc, so a group may be only a fragment of its pathway.

reaction | equation | compartment | EC | gene rule | PMID
rxn07804 | 2 NADPH + 2 H+ + Trinitrotoluene -> H2O + 2 NADP + 4-Hydroxylamino-2,6-dinitrotoluene | cytosol | 1.-.-.- | - | -
rxn07807 | 2 NADH + 2 H+ + Trinitrotoluene -> H2O + 2 NAD + 4-Hydroxylamino-2,6-dinitrotoluene | cytosol | 1.-.-.- | - | -
rxn07832 | 2 NADH + 2 H+ + Trinitrotoluene <-> H2O + 2 NAD + 2-Hydroxylamino-4,6-dinitrotoluene | cytosol | 1.-.-.- | - | -